Lipopolysaccharide biosynthesis in Flexistipes sinusarabici (strain DSM 4947 / MAS 10)
Subsystem of Path2Models BMID000000140338, a genome-scale metabolic model of Flexistipes sinusarabici (strain DSM 4947 / MAS 10). It holds 16 reactions and 13 genes.
The model assigns no subsystems; reactions are grouped by the KEGG pathway of their KEGG reaction, so a group may be only a fragment of its pathway. Arrows are two-way because the pipeline did not curate directions.

1. D-glycero-beta-D-manno-heptose-7-phosphate aldose-ketose-isomerase (MNXR4759_i), EC 5.3.1.28
   sedoheptulose 7-phosphate(2-) <=> D-glycero-beta-D-manno-heptose 7-phosphate  (intracellular)
   Genes: Flexsi_0666
   KEGG R05645

2. D-glycero-beta-D-manno-heptose 1,7-bisphosphate 7-phosphohydrolase (MNXR2786_i), EC 3.1.3.82
   D-glycero-beta-D-manno-heptose 1,7-bisphosphate + H2O <=> D-glycero-beta-D-manno-heptose 1-phosphate + phosphate  (intracellular)
   Genes: Flexsi_2066
   KEGG R05647

3. R05146 (MNXR37169_i), EC 2.3.1.-
   (KDO)2-(lauroyl)-lipid IVA + holo-[acyl-carrier protein] <=> a dodecanoyl-[acp] + (KDO)2-lipid IVA  (intracellular)
   Genes: Flexsi_2065
   KEGG R05146

4. CMP-3-deoxy-D-manno-oct-2-ulosonate:(KDO)-lipid IVA 3-deoxy-D-manno-oct-2-ulosonate transferase (MNXR3620_i), EC 2.4.99.13
   H(+) + CMP + (KDO)2-lipid IVA <=> (KDO)-lipid IVA + CMP-3-deoxy-D-manno-octulosonate  (intracellular)
   Genes: Flexsi_2064
   KEGG R05074, R06285

5. CTP:3-deoxy-D-manno-octulosonate cytidylyltransferase (MNXR3174_i), EC 2.7.7.38
   H(+) + diphosphate(3-) + CMP-3-deoxy-D-manno-octulosonate <=> CTP(3-) + 3-deoxy-D-manno-octulosonate  (intracellular)
   Genes: Flexsi_0976
   KEGG R03351

6. 3-Deoxy-D-manno-octulosonate-8-phosphate 8-phosphohydrolase (MNXR3175_i), EC 3.1.3.45
   phosphate + 3-deoxy-D-manno-octulosonate <=> 8-phosphonato-3-deoxy-D-manno-oct-2-ulosonate(3-) + H2O  (intracellular)
   Genes: Flexsi_0980
   KEGG R03350

7. phosphoenolpyruvate:D-arabinose-5-phosphate C-(1-carboxyvinyl)transferase (phosphate-hydrolysing, 2-carboxy-2-oxoethyl-forming) (MNXR3176_i), EC 2.5.1.55, 4.1.2.16
   D-arabinose 5-phosphate + H2O + phosphoenolpyruvate <=> 8-phosphonato-3-deoxy-D-manno-oct-2-ulosonate(3-) + phosphate  (intracellular)
   Genes: Flexsi_0978
   KEGG R03254

8. CMP-3-deoxy-D-manno-oct-2-ulosonate:lipid IVA 3-deoxy-D-manno-oct-2-ulosonate transferase (MNXR3619_i), EC 2.4.99.12
   H(+) + (KDO)-lipid IVA + CMP <=> lipid IVA(4-) + CMP-3-deoxy-D-manno-octulosonate  (intracellular)
   Genes: Flexsi_2064
   KEGG R04658

9. ATP:2,3,2',3'-tetrakis(3-hydroxytetradecanoyl)-D-glucosaminyl-beta-D-1,6-glucosaminyl-alpha-phosphate 4-O'-phosphotransferase (MNXR5010_i), EC 2.7.1.130
   H(+) + lipid IVA(4-) + ADP <=> lipid A disaccharide + ATP  (intracellular)
   Genes: Flexsi_0674
   KEGG R04657

10. UDP-2,3-bis(3-hydroxytetradecanoyl)glucosamine:2,3-bis-(3-hydroxytetradecanoyl)-alpha-D-glucosaminyl-1-phosphate 2,3-bis(3-hydroxytetradecanoyl)-glucosaminyltransferase (MNXR55674_i), EC 2.4.1.182
   H(+) + lipid A disaccharide + UDP <=> UDP-2,3-bis(3-hydroxytetradecanoyl)-D-glucosamine(2-) + lipid X(2-)  (intracellular)
   Genes: Flexsi_0516
   KEGG R04606

11. (3R)-3-hydroxymyristoyl-[acyl-carrier protein]:UDP-3-O-[(3R)-3-hydroxymyristoyl]-alpha-D-glucosamine N-acetyltransferase (MNXR36061_i), EC 2.3.1.191
   UDP-2,3-bis(3-hydroxytetradecanoyl)-D-glucosamine(2-) + holo-[acyl-carrier protein] <=> (3R)-3-Hydroxytetradecanoyl-[acyl-carrier protein] + UDP-3-O-[(3R)-3-hydroxytetradecanoyl]-D-glucosamine(1-)  (intracellular)
   Genes: Flexsi_1949
   KEGG R04550

12. (R)-3-Hydroxytetradecanoly-[acyl-carrier-protein]:UDP-N-acetyl-glucosamine 3-O-(3-hydroxytetradecanoyl)transferase (MNXR36064_i), EC 2.3.1.129
   UDP-3-O-[(3R)-3-hydroxytetradecanoyl]-N-acetyl-alpha-D-glucosamine + holo-[acyl-carrier protein] <=> (3R)-3-Hydroxytetradecanoyl-[acyl-carrier protein] + UDP-N-acetyl-alpha-D-glucosamine(2-)  (intracellular)
   Genes: Flexsi_1947
   KEGG R04567

13. UDP-3-O-[(3R)-3-hydroxymyristoyl]-N-acetylglucosamine amidohydrolase (MNXR56025_i), EC 3.5.1.108
   H2O + UDP-3-O-[(3R)-3-hydroxytetradecanoyl]-N-acetyl-alpha-D-glucosamine <=> UDP-3-O-[(3R)-3-hydroxytetradecanoyl]-D-glucosamine(1-) + acetate  (intracellular)
   Genes: Flexsi_2147
   KEGG R04587

14. ADP-D-glycero-D-manno-heptose 6-epimerase (MNXR55011_i), EC 5.1.3.20
   ADP-D-glycero-D-manno-heptose(2-) <=> ADP-L-glycero-beta-D-manno-heptose  (intracellular)
   Genes: Flexsi_1184
   KEGG R05176

15. D-glycero-alpha-D-manno-heptose 1,7-bisphosphate 7-phosphohydrolase (MNXR9056_i), EC 3.1.3.83
   H2O + D-glycero-alpha-D-manno-heptose 1,7-bisphosphate <=> D-glycero-alpha-D-manno-heptose 1-phosphate + phosphate  (intracellular)
   Genes: Flexsi_2066
   KEGG R09771

16. D-glycero-alpha-D-manno-heptose 7-phosphate aldose-ketose-isomerase (MNXR19003_i), EC 5.3.1.28
   sedoheptulose 7-phosphate(2-) <=> D-glycero-alpha-D-manno-heptose 7-phosphate  (intracellular)
   Genes: Flexsi_0666
   KEGG R09769